Exchange and demand reactions in an organism or community that the file does not name
Subsystem of SRR22360817_bin.11 (ParkinsonLab/Chicken_microbiome), a genome-scale metabolic model of an organism or community that the file does not name. It holds 97 reactions.

Boundary reactions, extracellular space, both ways: Phosphate; L-Glutamate; Mn2+; Zn2+; L-Lysine; L-Arginine; L-Histidine; L-Proline; Co2+; L-Valine; L-Threonine; fe3; Ca2+; Cu2+; Fe2+; Na+; L-Alanine; L-Asparagine; K+; Mg; L-Serine; Urea; Cl-; L-Methionine; L-Cysteine; L-Tryptophan; L-Isoleucine; L-Leucine; L-Phenylalanine; L-Tyrosine; Glycine; Myristic acid; Palmitate; Thiamin; Riboflavin; Pyridoxol; PAN; Choline; Sulfate; Sucrose; Melitose; Stachyose; Xylose; Maltoundecaose; N-Acetyl-D-glucosamine.
Boundary reactions, extracellular space, leaves the system: Heme; L-Aspartate; L-Glutamine; Ornithine; Ni2+; H+; Cd2+; Hg2+; Pb; H2O; NH3; CO2; O2; 5-Methylthio-D-ribose; Acetate; Propionate; (R)-1,2-Propanediol; 1,2-Propanediol; Acetaldehyde; HCN; DMSO; Methyl sulfide; Ethanol; Formaldehyde; D-Glyceraldehyde; H2O2; H2S; H2; indol; Molybdate; Nitrous oxide; NO; Propanal; (CH3)3NO; MTTL; Methane; CO; Methanol; N2; hn; n-Butanol; Acetone; 1,3-Propanediol; D-Glucose; TRHL; Fumarate; Succinate; Maltose; Glycolaldehyde; Pyruvate.
Boundary reactions, cytosol, leaves the system: p-Cresol; Biomass.